AGORA2 Escherichia coli P0305260 6: Reactions with no subsystem
Organism: Escherichia coli P0305260 6
38 reactions and 12 genes.

- ADP [cytosol] + 4 H+ [periplasm] + phosphate [cytosol] => ATP [cytosol] + H2O [cytosol] + 3 H+ [cytosol]. ATP synthase (four protons for one ATP), periplasmatic, no gene assigned.
- 2 H+ [cytosol] + 0.5 O2 [cytosol] + Ubiquinol-8 [cytosol] => H2O [cytosol] + 2 H+ [periplasm] + Ubiquinone-8 [cytosol]. cytochrome oxidase bd (ubiquinol-8: 2 protons), periplasmatic, no gene assigned.
- Formate [cytosol] + 3 H+ [cytosol] + Ubiquinone-8 [cytosol] => CO2 [cytosol] + 2 H+ [periplasm] + Ubiquinol-8 [cytosol]. formate dehydrogenase (quinone-8: 2 protons), periplasmatic, no gene assigned.
- Reduced FMN + Isethionic acid + O2 => FMN + glycolaldehyde + H2O + H+ + Sulfite in the cytosol. FMNH2-dependent monooxygenase (EC 1.14.14.5), encoded by ECP03052606_RS05220. MetaNetX MNXR82815.
- Reduced FMN + methanesulfonate + O2 => formaldehyde + FMN + H2O + H+ + Sulfite in the cytosol. FMNH2-dependent monooxygenase (methanesulfonate) (EC 1.14.14.34, 1.14.14.5, 1.14.14.), encoded by ECP03052606_RS05220. MetaNetX MNXR82816.
- ethanesulfonate + Reduced FMN + O2 => Acetaldehyde + FMN + H2O + H+ + Sulfite in the cytosol. FMNH2-dependent monooxygenase (ethanesulfonate), encoded by ECP03052606_RS05220. MetaNetX MNXR82817.
- butanesulfonate + Reduced FMN + O2 => Butanal + FMN + H2O + H+ + Sulfite in the cytosol. FMNH2-dependent monooxygenase (butanesulfonate) (EC 1.14.14.5), encoded by ECP03052606_RS05220. MetaNetX MNXR82818.
- Reduced FMN + hexanesulfonate + O2 => FMN + H2O + H+ + hexanal + Sulfite in the cytosol. FMN-dependent monooxygenase (hexanesulfonate), encoded by ECP03052606_RS05220. MetaNetX MNXR94327.
- Reduced FMN + O2 + sulfoacetate => FMN + glyoxylate + H2O + H+ + Sulfite in the cytosol. FMNH2-dependent monooxygenase (sulfoacetate), encoded by ECP03052606_RS05220. MetaNetX MNXR82820.
- Reduced ferredoxin + NADP+ => Oxidized ferredoxin + H+ + NADPH in the cytosol. frdo (EC 1.18.1.2), encoded by ECP03052606_RS20995.
- Reduced ferredoxin => Oxidized ferredoxin + Hydrogen in the cytosol. hydrogen:ferredoxin oxidoreductase (EC 1.12.7.2), no gene assigned.
- Hydrogen [cytosol] + 2 H+ [cytosol] + Ubiquinone-8 [cytosol] => 2 H+ [periplasm] + Ubiquinol-8 [cytosol]. hydrogenase (ubiquinone-8: 2 protons), periplasmatic, no gene assigned.
- Hydrogen [cytosol] + 2 H+ [cytosol] + Menaquinone 8 [cytosol] => 2 H+ [periplasm] + Menaquinol 8 [cytosol]. Hydrogenase (menaquinone8: 2 protons), periplasmatic, no gene assigned.
- 4 H+ [cytosol] + Menaquinol 8 [cytosol] + 0.5 O2 [cytosol] => H2O [cytosol] + 4 H+ [periplasm] + Menaquinone 8 [cytosol]. Cytochrome oxidase, proton pump (Menaquinol), periplasmatic, no gene assigned.
- H+ + Menaquinone 8 + NADH => Menaquinol 8 + NAD+ in the cytosol. NADH dehydrogenase (menaquinone-8 & 0 protons) (EC 1.6.5.3), encoded by ECP03052606_RS06130. MetaNetX MNXR83428.
- 2 H+ [cytosol] + Menaquinol 8 [cytosol] + 0.5 O2 [cytosol] => H2O [cytosol] + 2 H+ [periplasm] + Menaquinone 8 [cytosol]. cytochrome oxidase bd (menaquinol-8: 2 protons), periplasmatic, no gene assigned.
- 0.0079397 10-Formyltetrahydrofolate + 0.0079397 2-Demethylmenaquinone 8 + 0.0079397 5-Methyltetrahydrofolate + 0.0079397 acyl carrier protein + 0.0018061 Peptidoglycan polymer (n subunits) + 0.0079397 Adenosylcobalamin + 0.26756 L-alanine + 0.0079397 S-Adenosyl-L-methionine + 0.1934 L-arginine + 0.14833 L-asparagine + 0.14833 L-aspartate + 41.2914 ATP + 0.0079397 calcium(2+) + 0.0079397 Chloride + 0.0085871 cardiolipin (tetraoctadecanoyl, n-C18:0) + 0.0085871 cardiolipin (14-methyl-hexadecanoyl, anteiso-C17) + 0.0085871 cardiolipin (15-methyl-hexadecanoyl, iso-C17) + 0.0079397 CoA + 0.0079397 Co2+ + 0.025039 core oligosaccharide lipid A + 0.026124 CTP + 0.0079397 Cu2+ + 0.056954 L-cysteine + 0.013195 dATP + 0.013678 dCTP + 0.013678 dGTP + DNA replication + 0.013195 dTTP + 0.0079397 FAD + 0.0079397 Fe2+ + 0.0079397 Fe3+ + 0.261 L-glutamine + 0.261 L-glutamate + 0.40933 Glycine + 0.0079397 Reduced glutathione + 0.042403 GTP + 41.257 H+ + 0.081948 L-histidine + 0.27043 L-isoleucine + 0.0079397 potassium + 0.02504 KDO(2)-lipid IV(A) with laurate + 0.34746 L-leucine + 0.3237 L-lysine + 0.1135 L-methionine + 0.0079397 magnesium + 0.0079397 Mn2+ + 0.0079397 Menaquinone 8 + 0.0079397 NAD+ + 0.0079397 NADP+ + 0.0085871 phosphatidylethanolamine (dioctadecanoyl, n-C18:0) + 0.0085871 Phosphatidylethanolamine (14-methyl-hexadecanoyl, anteiso-C17) + 0.0085871 Phosphatidylethanolamine (15-methyl-hexadecanoyl, iso-C17) + 0.0085871 Phosphatidylglycerol (dioctadecanoyl, n-C18:0) + 0.0085871 Phosphatidylglycerol (14-methyl-hexadecanoyl, anteiso-C17) + 0.0085871 Phosphatidylglycerol (15-methyl-hexadecanoyl, iso-C17) + 0.17619 L-phenylalanine + 0.0079397 Protoheme + 0.16103 L-proline + Protein biosynthesis + 0.0079397 Putrescine + 0.0079397 Pyridoxal 5-phosphate + 0.0079397 Ubiquinone-8 + 0.0079397 Riboflavin + RNA transcription + 0.21675 L-serine + 0.0079397 Siroheme + 0.0079397 sulfate + 0.0079397 Spermidine + 0.0079397 5,6,7,8-Tetrahydrofolate + 0.0079397 Thiamine diphosphate + 0.18684 L-threonine + 0.054496 L-tryptophan + 0.11104 L-tyrosine + 0.0018061 Undecaprenyl diphosphate + 0.028225 UTP + 0.30772 L-valine + 0.0079397 Zinc => 0.0072242 Peptidoglycan polymer (n-1 subunits) + 41.257 ADP + 0.0079397 apoprotein + Produced biomass + 0.0079397 Cobinamide + 0.0079397 5,6-Dimethylbenzimidazole + 45.354 H2O + 41.2491 phosphate + 0.18489 Diphosphate in the cytosol. bio1, no gene assigned.
- Dimethyl sulfoxide + Menaquinol 8 => Dimethyl sulfide + H2O + Menaquinone 8 in the cytosol. Dimethyl sulfoxide reductase (Menaquinol 8) (EC 1.8.5.3), encoded by ECP03052606_RS05015 and ECP03052606_RS05010 and ECP03052606_RS05020. MetaNetX MNXR26703.
- Dimethyl sulfoxide [periplasm] + Menaquinol 8 [cytosol] => Dimethyl sulfide [periplasm] + H2O [periplasm] + Menaquinone 8 [cytosol]. Dimethyl sulfoxide reductase (Menaquinol), periplasmatic, no gene assigned.
- 2 H+ [periplasm] + 3 Menaquinol 8 [cytosol] + Nitrite [periplasm] => 2 H2O [periplasm] + 3 Menaquinone 8 [cytosol] + Ammonium [periplasm]. Ammonia-forming cytochrome c nitrite reductase, periplasmic (Menaquinol), periplasmatic, no gene assigned.
- 2 H+ [cytosol] + Menaquinol 8 [cytosol] + Nitrate [cytosol] => H2O [cytosol] + 2 H+ [periplasm] + Menaquinone 8 [cytosol] + Nitrite [cytosol]. Nitrate reductase (Menaquinol-8), periplasmatic, no gene assigned.
- 5 H+ + 3 NADH + Nitrite => 2 H2O + 3 NAD+ + Ammonium in the cytosol. nitrite Reductase (NADH) (EC 1.7.1.15), encoded by 1116080.3.3502_49.peg. MetaNetX MNXR83471.
- 5 H+ + 3 NADPH + Nitrite => 2 H2O + 3 NADP+ + Ammonium in the cytosol. Nitrite reductase (NADP) (EC 1.7.1.4), encoded by 1116080.3.3502_49.peg. MetaNetX MNXR83472.
- 6 Ferricytochrome c + 2 H2O + Ammonium <=> 6 Ferrocytochrome C + 8 H+ + Nitrite in the cytosol. Cytochrome c nitrite reductase (EC 1.7.2.2), encoded by ECP03052606_RS21785. MetaNetX MNXR93873.
- Menaquinol 8 [cytosol] + Nitrate [periplasm] => H2O [periplasm] + Menaquinone 8 [cytosol] + Nitrite [periplasm]. Respiratory nitrate reductase, periplasmic (Menaquinol), periplasmatic, no gene assigned.
- 2 H+ [periplasm] + Nitrite [periplasm] + 3 Ubiquinol-8 [cytosol] => 2 H2O [periplasm] + Ammonium [periplasm] + 3 Ubiquinone-8 [cytosol]. Ammonia-forming cytochrome c nitrite reductase, periplasmic (Ubiquinol), periplasmatic, no gene assigned.
- H+ + Menaquinol 8 + Trimethylamine N-oxide => H2O + Menaquinone 8 + trimethylamine in the cytosol. Trimethylamine N-oxide reductase (menaquinol 8) (EC 1.6.6.9), encoded by ECP03052606_RS05015 and ECP03052606_RS05010 and ECP03052606_RS05020. MetaNetX MNXR26708.
- H+ [periplasm] + Menaquinol 8 [cytosol] + Trimethylamine N-oxide [periplasm] => H2O [periplasm] + Menaquinone 8 [cytosol] + trimethylamine [periplasm]. Trimethylamine N-oxide reductase menaquinol 8 (extracellular) irreversible, periplasmatic, no gene assigned.
- 2-Demethylmenaquinol 8 [cytosol] + H+ [periplasm] + Trimethylamine N-oxide [periplasm] <=> 2-Demethylmenaquinone 8 [cytosol] + H2O [periplasm] + trimethylamine [periplasm]. Trimethylamine N-oxide reductase demethylmenaquinol 8 (extracellular), periplasmatic, no gene assigned.
- 2-Demethylmenaquinone 8 + Hydrogen => 2-Demethylmenaquinol 8 in the cytosol. Hydrogenase (Demethylmenaquinone-8: 2 protons) (EC 1.12.99.6), encoded by (ECP03052606_RS16085 or ECP03052606_RS05415) and (ECP03052606_RS16070 or ECP03052606_RS05420). MetaNetX MNXR69268.
- 2-Demethylmenaquinol 8 + Dimethyl sulfoxide => 2-Demethylmenaquinone 8 + Dimethyl sulfide + H2O in the cytosol. Dimethyl sulfoxide reductase (Demethylmenaquinol 8) (EC 1.8.5.3), encoded by ECP03052606_RS05015 and ECP03052606_RS05010 and ECP03052606_RS05020. MetaNetX MNXR26772.
- 2-Demethylmenaquinone 8 + H+ + NADH => 2-Demethylmenaquinol 8 + NAD+ in the cytosol. NADH dehydrogenase (demethylmenaquinone-8 & 0 protons) (EC 1.6.5.3), encoded by ECP03052606_RS06130. MetaNetX MNXR26765.
- 2-Demethylmenaquinol 8 [cytosol] + Dimethyl sulfoxide [periplasm] => 2-Demethylmenaquinone 8 [cytosol] + Dimethyl sulfide [periplasm] + H2O [periplasm]. Dimethyl sulfoxide reductase (2-demethylmenaquinone), periplasmatic, no gene assigned.
- 2-Demethylmenaquinol 8 + H+ + Trimethylamine N-oxide => 2-Demethylmenaquinone 8 + H2O + trimethylamine in the cytosol. Trimethylamine N-oxide reductase (demethylmenaquinol 8) (EC 1.6.6.9), encoded by ECP03052606_RS05015 and ECP03052606_RS05010 and ECP03052606_RS05020. MetaNetX MNXR26771.
- H+ + NADH + Ubiquinone-8 => NAD+ + Ubiquinol-8 in the cytosol. NADH dehydrogenase (ubiquinone-8 ) (EC 1.6.5.3), encoded by ECP03052606_RS06130. MetaNetX MNXR83430.
- 4.5 H+ [cytosol] + NADH [cytosol] + Ubiquinone-8 [cytosol] => 3.5 H+ [periplasm] + NAD+ [cytosol] + Ubiquinol-8 [cytosol]. NADH dehydrogenase (ubiquinone-8 & 3.5 protons), periplasmatic, no gene assigned.
- 2 H+ [cytosol] + Nitrate [cytosol] + Ubiquinol-8 [cytosol] => H2O [cytosol] + 2 H+ [periplasm] + Nitrite [cytosol] + Ubiquinone-8 [cytosol]. Nitrate reductase (Ubiquinol-8), periplasmatic, no gene assigned.
- Nitrate [periplasm] + Ubiquinol-8 [cytosol] => H2O [periplasm] + Nitrite [periplasm] + Ubiquinone-8 [cytosol]. Respiratory nitrate reductase, periplasmic (Ubiquinol), periplasmatic, no gene assigned.